One subsystem of PlantCoreMetabolism v2.1.0 (corihart/Thesis_code), a genome-scale metabolic model of an organism or community that the file does not name: 6 reactions.

1. BRANCHED-CHAINAMINOTRANSFERLEU-RXN:Branched-chain amino acid aminotransferase, EC 2.6.1.42
   2-KETOGLUTARATE + L-Leucine <-> L-Glutamate + 2K-4CH3-PENTANOATE + 0.12 H+  (mitochondrion)

2. 2KETO-4METHYL-PENTANOATE-DEHYDROG-RXN:NIL
   CO-A + NAD + 2K-4CH3-PENTANOATE -> CARBON-DIOXIDE + NADH + ISOVALERYL-COA  (mitochondrion)

3. BRANCHED-CHAINAMINOTRANSFERLEU-RXN:Branched-chain amino acid aminotransferase, EC 2.6.1.42
   L-Leucine + 2-KETOGLUTARATE <-> 2K-4CH3-PENTANOATE + L-Glutamate  (plastid)

4. METHYLCROTONYL-COA-CARBOXYLASE-RXN:Methylcrotonyl-CoA carboxylase, EC 6.4.1.4
   3-METHYL-CROTONYL-COA + H2CO3 + ATP -> TRANS-3-METHYL-GLUTACONYL-COA + Pi + ADP + H+  (mitochondrion)

5. METHYLGLUTACONYL-COA-HYDRATASE-RXN:Methylglutaconyl-CoA hydratase, EC 4.2.1.18
   H2O + TRANS-3-METHYL-GLUTACONYL-COA -> 3-HYDROXY-3-METHYL-GLUTARYL-COA  (mitochondrion)

6. HYDROXYMETHYLGLUTARYL-COA-LYASE-RXN:Hydroxymethylglutaryl-CoA lyase, EC 4.1.3.4
   3-HYDROXY-3-METHYL-GLUTARYL-COA -> 3-KETOBUTYRATE + ACETYL-COA  (mitochondrion)

Subsystem: leucinedegradationI